One subsystem of blankName (saracardoso/Metabolic_Models), a genome-scale metabolic model of Homo sapiens: 63 reactions and 99 genes.

1. MAR06632, EC 1.1.1.300
   NADP+ + retinol → H+ + NADPH + retinal  (endoplasmic reticulum)
   Genes: RDH11 or DHRS9 or RDH8 or RDH10 or RDH12 or DHRS3

2. MAR06647, EC 1.2.1.36
   H2O + NAD+ + retinal → 2 H+ + NADH + retinoate  (endoplasmic reticulum)
   Genes: ALDH1A2 or ALDH1A1 Closed in the default model.

3. MAR06658, EC 1.14.14.1
   H+ + NADPH + O2 + retinoate → 18-hydroxy-all-trans-retinoate + H2O + NADP+  (endoplasmic reticulum)
   Genes: CYP3A43 or CYP2D6 or CYP3A5 or CYP2C18 or CYP2E1 or CYP2J2 or CYP19A1 or CYP1B1 or CYP2C9 or CYP2C8 or CYP1A1 or CYP1A2 or CYP4B1 or CYP2U1 or CYP3A4 or CYP3A7 or CYP2C19 or CYP2S1 or CYP4F11 or CYP4Z1 or CYP4F12 or CYP4X1 or CYP4F8 or CYP2B6 or CYP2F1 or CYP2A13 or CYP2A7 or CYP2A6
   Evidence: PMID 12091498, 10823918

4. MAR06701, EC 1.14.-.-
   H+ + NADPH + O2 + retinoate → 4-hydroxy-all-trans-retinoate + H2O + NADP+  (endoplasmic reticulum)
   Genes: CYP26A1

5. MAR06703, EC 1.14.-.-
   4-hydroxy-all-trans-retinoate + H+ + NADPH + O2 → 4-oxo-all-trans-retinoate + 2 H2O + NADP+  (endoplasmic reticulum)
   Genes: CYP26B1

6. MAR08713, EC 2.4.1.17
   retinoate + UDP-glucuronate → retinoyl-glucuronide + UDP  (endoplasmic reticulum)
   Genes: UGT1A1 or UGT1A8 or UGT1A10

7. MAR06649, EC 1.14.14.1
   H+ + NADPH + O2 + retinal → 4-OH-retinal + H2O + NADP+  (endoplasmic reticulum)
   Genes: CYP1A2
   Evidence: PMID 9647871

8. MAR06650
   retinal → 9-cis-retinal  (endoplasmic reticulum)
   Genes: RBP2 or RBP1
   Evidence: PMID 9647871

9. MAR06652, EC 1.2.1.36
   9-cis-retinal + H2O + NAD+ ⇌ 9-cis-retinoate + 2 H+ + NADH  (endoplasmic reticulum)
   Genes: ALDH1A2 or ALDH1A1
   Evidence: PMID 11007799, 11279029, 10559215

10. MAR06660
   9-cis-retinoate → retinoate  (endoplasmic reticulum)
   Evidence: PMID 9647871 Closed in the default model.

11. MAR06665, EC 1.14.-.-
   9-cis-retinoate + NADPH + O2 → 4-oxo-9-cis-retinoate + H+ + H2O + NADP+  (endoplasmic reticulum)
   Genes: CYP26B1
   Evidence: PMID 12091498, 10823918

12. MAR06669, EC 2.4.1.17
   4-oxo-9-cis-retinoate + UDP-glucuronate → 4-oxo-9-cis-retinoyl-beta-glucuronide + UDP  (endoplasmic reticulum)
   Genes: UGT2B10 or UGT2A3 or UGT2B28 or UGT3A1 or UGT2B4 or UGT1A6 or UGT3A2 or UGT2B7 or UGT2A1 or UGT2B15 or UGT2B17 or UGT2B11 or UGT1A5 or UGT1A9 or UGT1A1 or UGT1A8 or UGT1A10 or UGT1A3 or UGT1A7 or UGT1A4
   Evidence: PMID 8295481

13. MAR06654, EC 1.14.14.1
   9-cis-retinal + H+ + NADPH + O2 → 4-OH-9-cis-retinal + H2O + NADP+  (endoplasmic reticulum)
   Genes: CYP1A2
   Evidence: PMID 9647871

14. MAR06656, EC 1.14.14.1
   4-OH-9-cis-retinal + H+ + NADPH + O2 → 4-oxo-9-cis-retinal + 2 H2O + NADP+  (endoplasmic reticulum)
   Genes: CYP1A2

15. MAR06673
   13-cis-retinal ⇌ retinal  (endoplasmic reticulum)
   Evidence: PMID 9647871

16. MAR06633, EC 1.1.1.1, 1.1.1.105
   NAD+ + retinol → H+ + NADH + retinal  (endoplasmic reticulum)
   Genes: HSD17B6 or RDH5 or ADHFE1 or SDR16C5 or ADH6 or ADH1A or ADH7 or ADH1B or ADH5 or ADH4 or ADH1C Closed in the default model.

17. MAR06636, EC 3.1.1.1, 3.1.1.3
   H2O + retinyl-ester → H+ + retinol + fatty acid pool  (cytosol)
   Genes: PNPLA4 or LIPE or PNPLA3 or LIPG or AADAC or DAGLA or RBP4 or CES5A or DAGLB or LIPC or CEL or CES3 or CES2 or PNLIP or PNPLA2 or LIPF or PNLIPRP1 or CES1 or PNLIPRP3 or PNLIPRP2 Closed in the default model.

18. MAR06630, EC 1.1.1.300
   NADP+ + retinol → H+ + NADPH + retinal  (cytosol)
   Genes: RDH11 or DHRS9 or RDH8 or RDH10 or RDH12 or DHRS3 Closed in the default model.

19. MAR06646, EC 1.2.1.36
   H2O + NAD+ + retinal → 2 H+ + NADH + retinoate  (cytosol)
   Genes: ALDH1A2 or ALDH1A1 Closed in the default model.

20. MAR06657, EC 1.14.14.1
   H+ + NADPH + O2 + retinoate → 18-hydroxy-all-trans-retinoate + H2O + NADP+  (cytosol)
   Genes: CYP3A43 or CYP2D6 or CYP3A5 or CYP2C18 or CYP2E1 or CYP2J2 or CYP19A1 or CYP1B1 or CYP2C9 or CYP2C8 or CYP1A1 or CYP1A2 or CYP4B1 or CYP2U1 or CYP3A4 or CYP3A7 or CYP2C19 or CYP2S1 or CYP4F11 or CYP4Z1 or CYP4F12 or CYP4X1 or CYP4F8 or CYP2B6 or CYP2F1 or CYP2A13 or CYP2A7 or CYP2A6
   Evidence: PMID 12091498, 10823918

21. MAR06659
   9-cis-retinoate ⇌ retinoate  (cytosol)
   Evidence: PMID 9647871

22. MAR06661
   13-cis-retinoate ⇌ retinoate  (cytosol)
   Genes: GSTM1
   Evidence: PMID 9647871

23. MAR06700, EC 1.14.-.-
   H+ + NADPH + O2 + retinoate → 4-hydroxy-all-trans-retinoate + H2O + NADP+  (cytosol)
   Genes: CYP26A1

24. MAR06702, EC 1.14.-.-
   4-hydroxy-all-trans-retinoate + H+ + NADPH + O2 → 4-oxo-all-trans-retinoate + 2 H2O + NADP+  (cytosol)
   Genes: CYP26B1

25. MAR08698
   2 H+ + NADPH + retinoate → H2O + NADP+ + retinal  (cytosol) Closed in the default model.

26. MAR06648, EC 1.14.14.1
   H+ + NADPH + O2 + retinal → 4-OH-retinal + H2O + NADP+  (cytosol)
   Genes: CYP1A2
   Evidence: PMID 9647871

27. MAR06651
   retinal → 11-cis-retinal  (cytosol)
   Genes: RBP2 or RBP1

28. MAR06638, EC 1.1.1.105
   11-cis-retinal + H+ + NADH → 11-cis-retinol + NAD+  (cytosol)
   Genes: HSD17B6 or RDH5 or RDH16 or RLBP1 or DHRS4 or SDR16C5 or DHRS4L2 or RBP3 Closed in the default model.

29. MAR08711
   11-cis-retinol ⇌ retinol  (cytosol)

30. MAR06631, EC 1.1.1.1, 1.1.1.105
   NAD+ + retinol → H+ + NADH + retinal  (cytosol)
   Genes: HSD17B6 or RDH5 or ADHFE1 or SDR16C5 or ADH6 or ADH1A or ADH7 or ADH1B or ADH5 or ADH4 or ADH1C Closed in the default model.

31. MAR06690
   APE + H+ + H2O ⇌ PE-LD pool + retinal  (cytosol)

32. MAR06691
   A2PE-H2 + H2O ⇌ APE + H+ + retinal  (cytosol)

33. MAR06634, EC 1.14.-.-
   NADPH + O2 + retinol → 4-oxoretinol + H+ + H2O + NADP+  (cytosol)
   Genes: CYP26A1

34. MAR06641, EC 1.14.-.-
   H+ + NADPH + O2 + retinol → 4-hydroxyvitamin A1 + H2O + NADP+  (cytosol)
   Genes: CYP26B1
   Evidence: PMID 9581846

35. MAR06643
   retinol → 9-cis-retinol  (cytosol)
   Genes: RBP2 or RBP1

36. MAR06645
   retinol → 13-cis-retinol  (cytosol)
   Genes: RBP2 or RBP1

37. MAR08710, EC 1.1.1.315
   13-cis-retinal + H+ + NADH ⇌ 13-cis-retinol + NAD+  (cytosol)
   Genes: RDH5

38. MAR08709, EC 1.1.1.105
   11-cis-retinal + H+ + NADPH → 11-cis-retinol + NADP+  (cytosol)
   Genes: HSD17B6 or RDH5 or RDH16 or RLBP1 or DHRS4 or SDR16C5 or DHRS4L2 or RBP3 Closed in the default model.

39. MAR08700
   H+ + NADPH + O2 + retinoate → 4-hydroxyretinoic acid + H2O + NADP+  (cytosol)
   Genes: CYP2J2 or CYP2C9 or CYP2C8 Closed in the default model.

40. MAR06637, EC 3.1.1.64
   H2O + retinyl-ester → 11-cis-retinol + H+ + fatty acid pool  (cytosol)
   Genes: RPE65 Closed in the default model.

41. MAR06642, EC 1.14.-.-
   H+ + NADPH + O2 + retinol → 4-hydroxyvitamin A1 + H2O + NADP+  (endoplasmic reticulum)
   Genes: CYP26B1
   Evidence: PMID 9581846

42. MAR06644, EC 1.1.1.105
   9-cis-retinal + H+ + NADH → 9-cis-retinol + NAD+  (cytosol)
   Genes: HSD17B6 or RDH5 or RDH16 or RLBP1 or DHRS4 or SDR16C5 or DHRS4L2 or RBP3 Closed in the default model.

43. MAR06653, EC 1.14.14.1
   9-cis-retinal + H+ + NADPH + O2 → 4-OH-9-cis-retinal + H2O + NADP+  (cytosol)
   Genes: CYP1A2
   Evidence: PMID 9647871 Closed in the default model.

44. MAR06655, EC 1.14.14.1
   4-OH-9-cis-retinal + H+ + NADPH + O2 → 4-oxo-9-cis-retinal + 2 H2O + NADP+  (cytosol)
   Genes: CYP1A2

45. MAR06664, EC 1.14.-.-
   9-cis-retinoate + NADPH + O2 → 4-oxo-9-cis-retinoate + H+ + H2O + NADP+  (cytosol)
   Genes: CYP26B1
   Evidence: PMID 12091498, 10823918

46. MAR06668, EC 2.4.1.17
   4-oxo-9-cis-retinoate + UDP-glucuronate ⇌ 4-oxo-9-cis-retinoyl-beta-glucuronide + UDP  (cytosol)
   Genes: UGT2B10 or UGT2A3 or UGT2B28 or UGT3A1 or UGT2B4 or UGT1A6 or UGT3A2 or UGT2B7 or UGT2A1 or UGT2B15 or UGT2B17 or UGT2B11 or UGT1A5 or UGT1A9 or UGT1A1 or UGT1A8 or UGT1A10 or UGT1A3 or UGT1A7 or UGT1A4
   Evidence: PMID 8295481

47. MAR06672
   13-cis-retinal → retinal  (cytosol)
   Evidence: PMID 9647871 Closed in the default model.

48. MAR06674, EC 1.2.1.36
   13-cis-retinal + H2O + NAD+ → 2 H+ + NADH + retinoate  (endoplasmic reticulum)
   Genes: ALDH1A2 or ALDH1A1
   Evidence: PMID 10559215 Closed in the default model.

49. MAR06675, EC 1.2.1.36
   13-cis-retinal + H2O + NAD+ → 13-cis-retinoate + 2 H+ + NADH  (cytosol)
   Genes: ALDH1A2 or ALDH1A1
   Evidence: PMID 10559215, 11007799 Closed in the default model.

50. MAR06679, EC 2.4.1.17
   13-cis-retinoate + UDP-glucuronate → 13-cis-retinoyl-glucuronide + UDP  (cytosol)
   Genes: UGT2B10 or UGT2A3 or UGT2B28 or UGT3A1 or UGT2B4 or UGT1A6 or UGT3A2 or UGT2B7 or UGT2A1 or UGT2B15 or UGT2B17 or UGT2B11 or UGT1A5 or UGT1A9 or UGT1A1 or UGT1A8 or UGT1A10 or UGT1A3 or UGT1A7 or UGT1A4
   Evidence: PMID 10702251

51. MAR06687, EC 1.14.-.-
   13-cis-retinoate + H+ + NADPH + O2 → 5,8-epoxy-13-cis-retinoate + H2O + NADP+  (cytosol)
   Genes: CYP26B1
   Evidence: PMID 11221542

52. MAR06676, EC 1.2.1.36
   13-cis-retinal + H2O + NAD+ → 13-cis-retinoate + 2 H+ + NADH  (endoplasmic reticulum)
   Genes: ALDH1A2 or ALDH1A1
   Evidence: PMID 10559215, 11007799 Closed in the default model.

53. MAR06662
   13-cis-retinoate → retinoate  (endoplasmic reticulum)
   Evidence: PMID 9647871 Closed in the default model.

54. MAR06680, EC 2.4.1.17
   13-cis-retinoate + UDP-glucuronate → 13-cis-retinoyl-beta-D-glucuronide + UDP  (endoplasmic reticulum)
   Genes: UGT2B10 or UGT2A3 or UGT2B28 or UGT3A1 or UGT2B4 or UGT1A6 or UGT3A2 or UGT2B7 or UGT2A1 or UGT2B15 or UGT2B17 or UGT2B11 or UGT1A5 or UGT1A9 or UGT1A1 or UGT1A8 or UGT1A10 or UGT1A3 or UGT1A7 or UGT1A4
   Evidence: PMID 10702251

55. MAR06682, EC 1.14.-.-
   13-cis-retinoate + H+ + NADPH + O2 → 4-oxo-13-cis-retinoate + H2O + NADP+  (endoplasmic reticulum)
   Genes: CYP26B1
   Evidence: PMID 12091498, 10823918

56. MAR08717, EC 2.4.1.17
   13-cis-retinoate + UDP-glucuronate → 13-cis-retinoyl-glucuronide + UDP  (endoplasmic reticulum)
   Genes: UGT1A1 or UGT1A8 or UGT1A10 Closed in the default model.

57. MAR06677, EC 1.14.-.-
   13-cis-retinal + H+ + NADPH + O2 → 4-OH-13-cis-retinal + H2O + NADP+  (cytosol)
   Genes: CYP26A1
   Evidence: PMID 9647871

58. MAR06678, EC 1.14.-.-
   13-cis-retinal + H+ + NADPH + O2 → 4-OH-13-cis-retinal + H2O + NADP+  (endoplasmic reticulum)
   Genes: CYP26A1
   Evidence: PMID 9647871

59. MAR06692
   A2PE-H2 + FAD ⇌ A2PE + FADH2  (cytosol)

60. MAR06693
   A2PE + H2O ⇌ H+ + N-retinylidene-N-retinylethanolamine + phosphatidate-LD-PE pool  (cytosol)

61. MAR08697, EC 3.1.6.14
   beta-carotene + O2 → 2 retinal  (cytosol)
   Genes: BCO1

62. MAR08699
   13-cis-retinal + H2O + NADP+ → 13-cis-retinoate + 2 H+ + NADPH  (cytosol) Closed in the default model.

63. MAR08702
   9-cis-retinal → retinal  (cytosol) Closed in the default model.

Genes: RDH11, DHRS9, RDH8, RDH10, RDH12, DHRS3, HSD17B6, RDH5, ADHFE1, SDR16C5, ADH6, ADH1A, ADH7, ADH1B, ADH5, ADH4, ADH1C, CYP26A1, PNPLA4, LIPE, PNPLA3, LIPG, AADAC, DAGLA, RBP4, CES5A, DAGLB, LIPC, CEL, CES3, CES2, PNLIP, PNPLA2, LIPF, PNLIPRP1, CES1, PNLIPRP3, PNLIPRP2, RPE65, RDH16, RLBP1, DHRS4, DHRS4L2, RBP3, CYP26B1, RBP2, RBP1, ALDH1A2, ALDH1A1, CYP1A2, CYP3A43, CYP2D6, CYP3A5, CYP2C18, CYP2E1, CYP2J2, CYP19A1, CYP1B1, CYP2C9, CYP2C8, CYP1A1, CYP4B1, CYP2U1, CYP3A4, CYP3A7, CYP2C19, CYP2S1, CYP4F11, CYP4Z1, CYP4F12, CYP4X1, CYP4F8, CYP2B6, CYP2F1, CYP2A13, CYP2A7, CYP2A6, GSTM1, UGT2B10, UGT2A3, UGT2B28, UGT3A1, UGT2B4, UGT1A6, UGT3A2, UGT2B7, UGT2A1, UGT2B15, UGT2B17, UGT2B11, UGT1A5, UGT1A9, UGT1A1, UGT1A8, UGT1A10, UGT1A3, UGT1A7, UGT1A4, BCO1

Subsystem: Retinol metabolism